Metabolic pathways - Aspergillus nidulans (part 8 of 10)
KEGG pathway ani01100
Organism: Aspergillus nidulans (Eukaryotes > Fungi > Ascomycetes > Eurotiomycetes)
Derived from the reference map by orthology, which does not show that the pathway is active here.

Further reactions:
- UMP <=> Uridine. GTP + Uridine <=> GDP + UMP (R00968, EC 2.7.1.48). Catalysed by uridine kinase: ANIA_07502.
- UMP <=> Uridine. ITP + Uridine <=> IDP + UMP (R00970). Catalysed by uridine kinase: ANIA_07502.
- UMP <=> Uridine. dGTP + Uridine <=> dGDP + UMP (R01880). Catalysed by uridine kinase: ANIA_07502.
- UMP <=> Uridine. dTTP + Uridine <=> dTDP + UMP (R02097). Catalysed by uridine kinase: ANIA_07502.
- UMP <=> Uridine. dCTP + Uridine <=> dCDP + UMP (R02327). Catalysed by uridine kinase: ANIA_07502.
- UMP <=> Uridine. dUTP + Uridine <=> dUDP + UMP (R02332). Catalysed by uridine kinase: ANIA_07502.
- Riboflavin <=> FMN. FMN + H2O <=> Riboflavin + Orthophosphate (R00548, EC 3.1.3.2). Catalysed by acid phosphatase: ANIA_00564, ANIA_00952, ANIA_04055, ANIA_07142, ANIA_09186.
- Thiamin diphosphate <=> Thiamin triphosphate. Thiamin diphosphate + ADP <=> Thiamin triphosphate + AMP (R11319, EC 2.7.4.3). Catalysed by adenylate kinase: ANIA_05122.
- 1-Phosphatidyl-D-myo-inositol <=> Inositol 1-phosphate. 1-Phosphatidyl-D-myo-inositol + H2O <=> Inositol 1-phosphate + 1,2-Diacyl-sn-glycerol (R03332, EC 3.1.4.11, 3.1.4.3, 4.6.1.13). Catalysed by phospholipase C: ANIA_02336, ANIA_07691, ANIA_08546; 1-phosphatidylinositol phosphodiesterase: ANIA_03636; phosphatidylinositol phospholipase C, delta: ANIA_00664.
- Inositol 1-phosphate <=> myo-Inositol. Inositol 1-phosphate + H2O <=> myo-Inositol + Orthophosphate (R01185, EC 3.1.3.25). Catalysed by myo-inositol-1(or 4)-monophosphatase: ANIA_01136.
- myo-Inositol <=> 2,4,6/3,5-Pentahydroxycyclohexanone. myo-Inositol + NAD+ <=> 2,4,6/3,5-Pentahydroxycyclohexanone + NADH + H+ (R01183, EC 1.1.1.18). Catalysed by myo-inositol 2-dehydrogenase / D-chiro-inositol 1-dehydrogenase: ANIA_02378, ANIA_05425, ANIA_05984.
- myo-Inositol + CDP-diacylglycerol <=> 1-Phosphatidyl-D-myo-inositol. CDP-diacylglycerol + myo-Inositol <=> CMP + 1-Phosphatidyl-D-myo-inositol (R01802, EC 2.7.8.11). Catalysed by CDP-diacylglycerol--inositol 3-phosphatidyltransferase: ANIA_00913.
- 1-Phosphatidyl-D-myo-inositol <=> 1-Phosphatidyl-1D-myo-inositol 3-phosphate. ATP + 1-Phosphatidyl-D-myo-inositol <=> ADP + 1-Phosphatidyl-1D-myo-inositol 3-phosphate (R03362, EC 2.7.1.137). Catalysed by phosphatidylinositol 3-kinase: AN4709.2, ANIA_04709.
- 1-Phosphatidyl-D-myo-inositol <=> 1-Phosphatidyl-1D-myo-inositol 4-phosphate. 1-Phosphatidyl-1D-myo-inositol 4-phosphate + H2O <=> 1-Phosphatidyl-D-myo-inositol + Orthophosphate (R11680, EC 3.1.3.-). Catalysed by phosphatidylinositol 4-phosphatase: ANIA_03841.
- 1-Phosphatidyl-1D-myo-inositol 4-phosphate <=> 1-Phosphatidyl-D-myo-inositol 4,5-bisphosphate. 1-Phosphatidyl-D-myo-inositol 4,5-bisphosphate + H2O <=> 1-Phosphatidyl-1D-myo-inositol 4-phosphate + Orthophosphate (R04404, EC 3.1.3.36). Catalysed by inositol polyphosphate 5-phosphatase INPP5B/F: ANIA_07745; synaptojanin: ANIA_08288.
- (GlcN)1 (Ino(acyl)-P)1 (Man)3 (EtN)1 (P)1 <=> (GlcN)1 (Ino(acyl)-P)1 (Man)4 (EtN)1 (P)1. Dolichyl phosphate D-mannose + G00149 <=> Dolichyl phosphate + G00140 (R07129, EC 2.4.1.-). Catalysed by GPI mannosyltransferase 4: ANIA_02303.
- (GlcN)1 (Ino(acyl)-P)1 (Man)4 (EtN)1 (P)1 <=> (GlcN)1 (Ino(acyl)-P)1 (Man)4 (EtN)2 (P)2. Phosphatidylethanolamine + G00140 <=> 1,2-Diacyl-sn-glycerol + G00141 (R05923, EC 2.7.-.-). Catalysed by GPI ethanolamine phosphate transferase 3 subunit O: ANIA_06589.
- Menaquinone <=> Menaquinol. Menaquinone + H+ + NADH <=> Menaquinol + NAD+ (R02964, EC 1.6.5.2). Catalysed by NAD(P)H dehydrogenase (quinone): ANIA_00297.
- 4-Hydroxybenzoate <=> Benzoate. Benzoate + [Reduced NADPH---hemoprotein reductase] + Oxygen <=> 4-Hydroxybenzoate + [Oxidized NADPH---hemoprotein reductase] + H2O (R01295, EC 1.14.14.92). Catalysed by benzoate 4-monooxygenase: ANIA_10950.
- 2-Polyprenyl-6-methoxyphenol <=> 2-Polyprenyl-6-methoxy-1,4-benzoquinone. 2-Polyprenyl-6-methoxyphenol + Oxygen <=> 2-Polyprenyl-6-methoxy-1,4-benzoquinone + H2O (R08773, EC 1.14.13.-). Catalysed by 4-hydroxy-3-polyprenylbenzoate 5-hydroxylase / 2-methoxy-6-polyprenylphenol 4-hydroxylase: ANIA_03586.
- 2-Polyprenyl-6-methoxy-1,4-benzoquinone <=> 2-Polyprenyl-3-methyl-6-methoxy-1,4-benzoquinone. 2-Polyprenyl-6-methoxy-1,4-benzoquinone + S-Adenosyl-L-methionine <=> 2-Polyprenyl-3-methyl-6-methoxy-1,4-benzoquinone + S-Adenosyl-L-homocysteine (R08774). Catalysed by 2-methoxy-6-polyprenyl-1,4-benzoquinol methylase: ANIA_01743.
- 2-Polyprenyl-3-methyl-6-methoxy-1,4-benzoquinone <=> 2-Polyprenyl-3-methyl-5-hydroxy-6-methoxy-1,4-benzoquinone. 2-Polyprenyl-3-methyl-6-methoxy-1,4-benzoquinone + Reduced acceptor + Oxygen <=> 2-Polyprenyl-3-methyl-5-hydroxy-6-methoxy-1,4-benzoquinone + Acceptor + H2O (R08775, EC 1.14.13.-). Catalysed by 3-demethoxyubiquinol 3-hydroxylase: ANIA_04569.
- L-Homocysteine <=> L-Methionine. S-Methyl-L-methionine + L-Homocysteine <=> 2 L-Methionine (R11063, EC 2.1.1.10). Catalysed by homocysteine S-methyltransferase: ANIA_03378.
- Sucrose <=> D-Glucose + D-Fructose. Sucrose + H2O <=> D-Fructose + D-Glucose (R00801, EC 3.2.1.10, 3.2.1.20, 3.2.1.26). Catalysed by oligo-1,6-glucosidase: ANIA_10420; alpha-glucosidase: ANIA_00941, ANIA_02017, ANIA_04843, ANIA_07345, ANIA_08953; beta-fructofuranosidase: ANIA_03837.
- alpha,alpha-Trehalose <=> D-Glucose. alpha,alpha-Trehalose + H2O <=> 2 D-Glucose (R00010, EC 3.2.1.28). Catalysed by alpha,alpha-trehalase: ANIA_05635.
- UDP-glucose <=> alpha,alpha'-Trehalose 6-phosphate. UDP-glucose + alpha-D-Glucose 6-phosphate <=> UDP + alpha,alpha'-Trehalose 6-phosphate (R02737, EC 2.4.1.15). Catalysed by trehalose 6-phosphate synthase: ANIA_05523, ANIA_08639; trehalose 6-phosphate synthase/phosphatase: orlA (ANIA_03441).
- alpha,alpha'-Trehalose 6-phosphate <=> alpha,alpha-Trehalose. alpha,alpha'-Trehalose 6-phosphate + H2O <=> alpha,alpha-Trehalose + Orthophosphate (R02778, EC 3.1.3.12). Catalysed by trehalose 6-phosphate synthase/phosphatase: orlA.
- Cellulose <=> Cellobiose. Cellulose + H2O <=> Cellulose + Cellobiose (R02886, EC 3.2.1.91). Catalysed by cellulose 1,4-beta-cellobiosidase: ANIA_00494, ANIA_05176; cellulose 1,4-beta-cellobiosidase: ANIA_01273, ANIA_05282.
- Cellobiose <=> D-Glucose. Cellobiose + H2O <=> 2 D-Glucose (R00306, EC 3.2.1.21). Catalysed by beta-glucosidase: ANIA_10124, ANIA_10375; beta-glucosidase: ANIA_00712, ANIA_01804, ANIA_02217, ANIA_02227, ANIA_02612, ANIA_02828, ANIA_03903, ANIA_03949, ANIA_04102, ANIA_05976, ANIA_06652, ANIA_07396, ANIA_07865, ANIA_07915, ANIA_10482.
- Cellulose <=> Cellodextrin. Cellulose + H2O <=> Cellulose + Cellodextrin (R11307, EC 3.2.1.4). Catalysed by endoglucanase: ANIA_01285, ANIA_05214, ANIA_08068; cellulase: ANIA_03418.
- Cellodextrin <=> Cellobiose. Cellodextrin + (n-2) H2O <=> (n-2) D-Glucose + Cellobiose (R02887, EC 3.2.1.21). Catalysed by beta-glucosidase: ANIA_10124, ANIA_10375; beta-glucosidase: ANIA_00712, ANIA_01804, ANIA_02217, ANIA_02227, ANIA_02612, ANIA_02828, ANIA_03903, ANIA_03949, ANIA_04102, ANIA_05976, ANIA_06652, ANIA_07396, ANIA_07865, ANIA_07915, ANIA_10482.
- Cellodextrin <=> Cellobiose (R11308, EC 3.2.1.4, 3.2.1.91). Catalysed by endoglucanase: ANIA_01285, ANIA_05214, ANIA_08068; cellulose 1,4-beta-cellobiosidase: ANIA_00494, ANIA_05176; cellulase: ANIA_03418; cellulose 1,4-beta-cellobiosidase: ANIA_01273, ANIA_05282.
- UDP-glucose <=> 1,3-beta-D-Glucan. UDP-glucose + 1,3-beta-D-Glucan <=> UDP + 1,3-beta-D-Glucan (R03118, EC 2.4.1.34). Catalysed by 1,3-beta-glucan synthase: ANIA_03729.
- 1,3-beta-D-Glucan <=> D-Glucose. 1,3-beta-D-Glucan + H2O <=> D-Glucose + 1,3-beta-D-Glucan (R00308, EC 3.2.1.39, 3.2.1.58). Catalysed by glucan endo-1,3-beta-D-glucosidase: ANIA_07950; glucan 1,3-beta-glucosidase: ANIA_04052, ANIA_07533, ANIA_07869, ANIA_10150.
- beta-D-Glucoside <=> D-Glucose. beta-D-Glucoside + H2O <=> D-Glucose + ROH (R03527, EC 3.2.1.21). Catalysed by beta-glucosidase: ANIA_10124, ANIA_10375; beta-glucosidase: ANIA_00712, ANIA_01804, ANIA_02217, ANIA_02227, ANIA_02612, ANIA_02828, ANIA_03903, ANIA_03949, ANIA_04102, ANIA_05976, ANIA_06652, ANIA_07396, ANIA_07865, ANIA_07915, ANIA_10482.
- D-Glucuronolactone <=> D-Glucarate. D-Glucuronolactone + NAD+ + 2 H2O <=> D-Glucarate + NADH + H+ (R02957, EC 1.2.1.3). Catalysed by aldehyde dehydrogenase (NAD+): ANIA_00554, ANIA_01689, ANIA_04054, ANIA_04126, ANIA_05435, ANIA_08985, ANIA_09034.
- D-Glucarate <=> 5-Dehydro-4-deoxy-D-glucarate. D-Glucarate <=> 5-Dehydro-4-deoxy-D-glucarate + H2O (R02752, EC 4.2.1.40). Catalysed by glucarate dehydratase: ANIA_00613.
- D-Glucarate <=> 2-Dehydro-3-deoxy-D-glucarate. D-Glucarate <=> 2-Dehydro-3-deoxy-D-glucarate + H2O (R08056, EC 4.2.1.40). Catalysed by glucarate dehydratase: ANIA_00613.
- L-Xylulose <=> L-Arabitol. L-Arabitol + NAD+ <=> L-Xylulose + NADH + H+ (R01903, EC 1.1.1.12). Catalysed by L-arabinitol 4-dehydrogenase: ANIA_00942, ANIA_04336, ANIA_08552.
- L-Arabitol <=> L-Arabinose. L-Arabitol + NAD+ <=> L-Arabinose + NADH + H+ (R01758, EC 1.1.1.-). Catalysed by L-arabinose reductase: ANIA_01679, ANIA_04829.
- O-Succinyl-L-homoserine <=> 2-Oxobutanoate. O-Succinyl-L-homoserine + H2O <=> 2-Oxobutanoate + Succinate + Ammonia (R00999, EC 2.5.1.48). Catalysed by cystathionine gamma-synthase: ANIA_03456.
- O-Succinyl-L-homoserine <=> L-Homocysteine. O-Succinyl-L-homoserine + Hydrogen sulfide <=> L-Homocysteine + Succinate (R01288, EC 2.5.1.48). Catalysed by cystathionine gamma-synthase: ANIA_03456.
- Indole-3-acetaldehyde <=> Indole-3-acetate. Indole-3-acetaldehyde + NAD+ + H2O <=> Indole-3-acetate + NADH + H+ (R02678, EC 1.2.1.3). Catalysed by aldehyde dehydrogenase (NAD+): ANIA_00554, ANIA_01689, ANIA_04054, ANIA_04126, ANIA_05435, ANIA_08985, ANIA_09034.
- (Indol-3-yl)acetamide <=> Indole-3-acetate. (Indol-3-yl)acetamide + H2O <=> Indole-3-acetate + Ammonia (R03096, EC 3.5.1.4). Catalysed by amidase: ANIA_02662, ANIA_02879, ANIA_03355, ANIA_03957, ANIA_04195, ANIA_07037, ANIA_08303, ANIA_08777.
- 3-Indoleacetonitrile <=> Indole-3-acetate. 3-Indoleacetonitrile + 2 H2O <=> Indole-3-acetate + Ammonia (R03093, EC 3.5.5.1). Catalysed by nitrilase: ANIA_06812, ANIA_07367.
- L-Tryptophan <=> Indolepyruvate. L-Tryptophan + 2-Oxoglutarate <=> Indolepyruvate + L-Glutamate (R00684, EC 2.6.1.27). Catalysed by tryptophan aminotransferase: ANIA_08516.
- L-Formylkynurenine <=> Formylanthranilate. L-Formylkynurenine + H2O <=> Formylanthranilate + L-Alanine (R03936, EC 3.7.1.3). Catalysed by kynureninase: ANIA_01857, ANIA_05952.
- Anthranilate <=> L-Kynurenine. L-Kynurenine + H2O <=> Anthranilate + L-Alanine (R00987, EC 3.7.1.3). Catalysed by kynureninase: ANIA_01857, ANIA_05952.
- L-Kynurenine <=> 4-(2-Aminophenyl)-2,4-dioxobutanoate. L-Kynurenine + 2-Oxoglutarate <=> 4-(2-Aminophenyl)-2,4-dioxobutanoate + L-Glutamate (R01956, EC 2.6.1.7). Catalysed by kynurenine aminotransferase: ANIA_05616.
- 3-Hydroxyanthranilate <=> Cinnavalininate. 2 3-Hydroxyanthranilate + 4 Oxygen <=> Cinnavalininate + 2 Superoxide + 2 Hydrogen peroxide + 2 H+ (R02670, EC 1.11.1.21, 1.11.1.6). Catalysed by catalase: ANIA_05918, ANIA_08553, ANIA_08637, catB; catalase-peroxidase: ANIA_07388.
- Nicotinate D-ribonucleotide <=> Nicotinate. Nicotinate D-ribonucleotide + Diphosphate + ADP + Orthophosphate <=> Nicotinate + 5-Phospho-alpha-D-ribose 1-diphosphate + ATP + H2O + H+ (R01724, EC 6.3.4.21). Catalysed by nicotinate phosphoribosyltransferase: ANIA_09116.
- Nicotinate D-ribonucleotide <=> Deamino-NAD+. Deamino-NAD+ + H2O <=> AMP + Nicotinate D-ribonucleotide (R03004, EC 3.6.1.22). Catalysed by NAD+ diphosphatase: ANIA_08204.
- Nicotinate D-ribonucleotide <=> Nicotinate D-ribonucleoside. Nicotinate D-ribonucleotide + H2O <=> Nicotinate D-ribonucleoside + Orthophosphate (R03346, EC 3.1.3.-). Catalysed by IMP and pyridine-specific 5'-nucleotidase: ANIA_03222; pyrimidine and pyridine-specific 5'-nucleotidase: ANIA_06325.
- Nicotinate D-ribonucleoside <=> Nicotinate. Nicotinate D-ribonucleoside + Orthophosphate <=> Nicotinate + alpha-D-Ribose 1-phosphate + H+ (R02295, EC 2.4.2.1). Catalysed by purine-nucleoside phosphorylase: ANIA_06490.
- NAD+ <=> NADP+. ATP + NAD+ <=> ADP + NADP+ (R00104, EC 2.7.1.23). Catalysed by NAD+ kinase: ANIA_06824, ANIA_07666.
- NAD+ <=> Nicotinamide. NAD+ + Histone N6-acetyl-L-lysine + H2O <=> Nicotinamide + Histone-L-lysine + O-Acetyl-ADP-ribose + H+ (R10633, EC 2.3.1.286). Catalysed by NAD-dependent protein deacetylase SIR2: ANIA_01226, ANIA_07461, ANIA_10449; NAD-dependent protein deacetylase/lipoamidase sirtuin 4: ANIA_11067; NAD-dependent protein deacetylase sirtuin 5: ANIA_01782.
- NAD+ <=> Nicotinamide. NAD+ + Protein N6-acetyl-L-lysine + H2O <=> Nicotinamide + Protein lysine + O-Acetyl-ADP-ribose + H+ (R10634, EC 2.3.1.286). Catalysed by NAD-dependent protein deacetylase SIR2: ANIA_01226, ANIA_07461, ANIA_10449; NAD-dependent protein deacetylase/lipoamidase sirtuin 4: ANIA_11067; NAD-dependent protein deacetylase sirtuin 5: ANIA_01782.
- dGDP <=> dGTP. dGTP + Pyruvate <=> dGDP + Phosphoenolpyruvate (R01858, EC 2.7.1.40). Catalysed by pyruvate kinase: ANIA_05210.
- dCDP <=> dCMP. ATP + dCMP <=> ADP + dCDP (R01665, EC 2.7.4.14). Catalysed by UMP-CMP kinase: ANIA_04258.
- Links Enzyme N6-(lipoyl)lysine + 4-Methyl-2-oxopentanoate and [Dihydrolipoyllysine-residue (2-methylpropanoyl)transferase] S-(3-methylbutanoyl)dihydrolipoyllysine. 4-Methyl-2-oxopentanoate + Enzyme N6-(lipoyl)lysine <=> [Dihydrolipoyllysine-residue (2-methylpropanoyl)transferase] S-(3-methylbutanoyl)dihydrolipoyllysine + CO2 (R01702, EC 1.2.4.4). Catalysed by 2-oxoisovalerate dehydrogenase E1 component subunit alpha: ANIA_01726; 2-oxoisovalerate dehydrogenase E1 component subunit beta: ANIA_08559.
- 1,4-beta-D-Mannan <=> D-Mannose. 1,4-beta-D-Mannan + (n-1) H2O <=> n D-Mannose (R01332, EC 3.2.1.78). Catalysed by mannan endo-1,4-beta-mannosidase: ANIA_03326, ANIA_03336, ANIA_07413; mannan endo-1,4-beta-mannosidase: ANIA_03297, ANIA_03358, ANIA_06427, ANIA_07639, ANIA_09276.
- Formate <=> CO2. Formate + NAD+ <=> H+ + CO2 + NADH (R00519, EC 1.17.1.9). Catalysed by formate dehydrogenase: ANIA_06525.
- Formate <=> Oxalate. Oxalate <=> Formate + CO2 (R00522, EC 4.1.1.2). Catalysed by oxalate decarboxylase: ANIA_03563.
- Oxalate <=> Oxalyl-CoA. ATP + Oxalate + CoA <=> AMP + Diphosphate + Oxalyl-CoA (R01558, EC 6.2.1.8). Catalysed by oxalate---CoA ligase: ANIA_04397.
- 4-Guanidinobutanamide <=> 4-Guanidinobutanoate. 4-Guanidinobutanamide + H2O <=> 4-Guanidinobutanoate + Ammonia (R03180, EC 3.5.1.4). Catalysed by amidase: ANIA_02662, ANIA_02879, ANIA_03355, ANIA_03957, ANIA_04195, ANIA_07037, ANIA_08303, ANIA_08777.
- D-Arginine <=> 5-Guanidino-2-oxopentanoate. D-Arginine + H2O + Oxygen <=> 5-Guanidino-2-oxopentanoate + Ammonia + Hydrogen peroxide (R02923, EC 1.4.3.3). Catalysed by D-amino-acid oxidase: ANIA_00174.
- Pyridoxamine phosphate <=> Pyridoxamine. ATP + Pyridoxamine <=> ADP + Pyridoxamine phosphate (R02493, EC 2.7.1.35). Catalysed by pyridoxine kinase: ANIA_00270.
- D-Gluconic acid <=> D-Glucono-1,5-lactone. D-Glucono-1,5-lactone + H2O <=> D-Gluconic acid (R01519, EC 3.1.1.17). Catalysed by gluconolactonase: ANIA_08977.
- D-Gluconic acid <=> 6-Phospho-D-gluconate. ATP + D-Gluconic acid <=> ADP + 6-Phospho-D-gluconate (R01737, EC 2.7.1.12). Catalysed by gluconokinase: ANIA_03641.
- 2-Dehydro-3-deoxy-D-gluconate <=> (4S)-4,6-Dihydroxy-2,5-dioxohexanoate. 2-Dehydro-3-deoxy-D-gluconate + NAD+ <=> (4S)-4,6-Dihydroxy-2,5-dioxohexanoate + NADH + H+ (R01542, EC 1.1.1.127). Catalysed by 2-dehydro-3-deoxy-D-gluconate 5-dehydrogenase: ANIA_03889.
- O-Phospho-L-serine <=> L-Cysteine. O-Phospho-L-serine + Hydrogen sulfide <=> L-Cysteine + Orthophosphate (R07274, EC 2.5.1.47). Catalysed by cysteine synthase: ANIA_01513, ANIA_08057.
- Thiamine <=> 5-(2-Hydroxyethyl)-4-methylthiazole + 4-Amino-5-hydroxymethyl-2-methylpyrimidine. Thiamine + H2O <=> 4-Amino-5-hydroxymethyl-2-methylpyrimidine + 5-(2-Hydroxyethyl)-4-methylthiazole + H+ (R02133, EC 3.5.99.2). Catalysed by hydroxymethylpyrimidine/phosphomethylpyrimidine kinase / thiaminase: ANIA_10762.
- 4-Amino-5-aminomethyl-2-methylpyrimidine <=> 4-Amino-5-hydroxymethyl-2-methylpyrimidine. 4-Amino-5-aminomethyl-2-methylpyrimidine + H2O <=> 4-Amino-5-hydroxymethyl-2-methylpyrimidine + Ammonia (R09993, EC 3.5.99.2). Catalysed by hydroxymethylpyrimidine/phosphomethylpyrimidine kinase / thiaminase: ANIA_10762.
- Tryptamine <=> Indole-3-acetaldehyde. Tryptamine + H2O + Oxygen <=> Indole-3-acetaldehyde + Ammonia + Hydrogen peroxide (R02173, EC 1.4.3.4). Catalysed by monoamine oxidase: ANIA_02566, ANIA_03291.
- Androstenedione <=> 5alpha-Androstane-3,17-dione. 5alpha-Androstane-3,17-dione + NADP+ <=> Androstenedione + NADPH + H+ (R10242, EC 1.3.1.22). Catalysed by 3-oxo-5-alpha-steroid 4-dehydrogenase 3 / polyprenol reductase: ANIA_04071.
- Estrone <=> Estradiol-17beta. Estradiol-17beta + NAD+ <=> Estrone + NADH + H+ (R02352, EC 1.1.1.62). Catalysed by 17beta-estradiol 17-dehydrogenase / very-long-chain 3-oxoacyl-CoA reductase: ANIA_05861.
- Estriol <=> 16alpha-Hydroxyestrone. Estriol + NAD+ <=> 16alpha-Hydroxyestrone + NADH + H+ (R04681, EC 1.1.1.62). Catalysed by 17beta-estradiol 17-dehydrogenase / very-long-chain 3-oxoacyl-CoA reductase: ANIA_05861.
- Estriol <=> 16alpha-Hydroxyestrone. Estriol + NADP+ <=> 16alpha-Hydroxyestrone + NADPH + H+ (R04682, EC 1.1.1.62). Catalysed by 17beta-estradiol 17-dehydrogenase / very-long-chain 3-oxoacyl-CoA reductase: ANIA_05861.
- Estrone <=> Estradiol-17beta. Estradiol-17beta + NADP+ <=> Estrone + NADPH + H+ (R02353, EC 1.1.1.62). Catalysed by 17beta-estradiol 17-dehydrogenase / very-long-chain 3-oxoacyl-CoA reductase: ANIA_05861.
- dTMP <=> dTDP. dTDP + H2O <=> dTMP + Orthophosphate (R02092, EC 3.6.1.5). Catalysed by Golgi apyrase: ANIA_00210.
- dTDP <=> dTTP. dTTP + H2O <=> dTDP + Orthophosphate (R02095, EC 3.6.1.5). Catalysed by Golgi apyrase: ANIA_00210.
- dTTP <=> dTMP. dTTP + H2O <=> dTMP + Diphosphate (R11323, EC 3.6.1.-). Catalysed by nucleoside triphosphate pyrophosphatase: ANIA_00897.
- Thymidine <=> dTMP. dTMP + H2O <=> Thymidine + Orthophosphate (R01569, EC 3.1.3.89). Catalysed by 5'-deoxynucleotidase: ANIA_06188.
- 8-Amino-7-oxononanoate <=> 7,8-Diaminononanoate. Spermidine + 8-Amino-7-oxononanoate <=> N-(3-Aminopropyl)-4-aminobutanal + 7,8-Diaminononanoate (R13517, EC 2.6.1.127). Catalysed by bifunctional dethiobiotin synthetase / spermidine---8-amino-7-oxononanoate transaminase: biA.
- 7,8-Diaminononanoate <=> 8-Amino-7-(carboxyamino)nonanoate. 7,8-Diaminononanoate + CO2 <=> 8-Amino-7-(carboxyamino)nonanoate (R12933, EC 6.3.3.3). Catalysed by bifunctional dethiobiotin synthetase / spermidine---8-amino-7-oxononanoate transaminase: biA.
- Biotin <=> Biotinyl-5'-AMP. ATP + Biotin <=> Diphosphate + Biotinyl-5'-AMP (R01074, EC 6.3.4.10, 6.3.4.11, 6.3.4.15, 6.3.4.9). Catalysed by biotin---protein ligase: ANIA_06055.
- Biotinyl-5'-AMP <=> Holo-[carboxylase]. Biotinyl-5'-AMP + Apo-[carboxylase] <=> AMP + Holo-[carboxylase] (R05145, EC 6.3.4.10, 6.3.4.11, 6.3.4.15, 6.3.4.9). Catalysed by biotin---protein ligase: ANIA_06055.
- (S)-Ureidoglycolate <=> Urea. (S)-Ureidoglycolate <=> Glyoxylate + Urea (R00776, EC 4.3.2.3). Catalysed by ureidoglycolate lyase: ANIA_01480.
- Urea <=> Urea-1-carboxylate. ATP + Urea + HCO3- <=> ADP + Orthophosphate + Urea-1-carboxylate (R00774, EC 6.3.4.6). Catalysed by urea/guanidine carboxylase: ANIA_00887.
- Urea <=> HCO3-. Urea + 2 H2O <=> HCO3- + 2 Ammonia (R13420, EC 3.5.1.5). Catalysed by urease: ANIA_10079.
- HCO3- <=> CO2. HCO3- + H+ <=> CO2 + H2O (R10092, EC 4.2.1.1). Catalysed by carbonic anhydrase: ANIA_01805, ANIA_05611.
- Starch <=> alpha-D-Glucose. Starch + H2O <=> D-Glucose + Starch (R01790, EC 3.2.1.3). Catalysed by glucoamylase: ANIA_07402, ANIA_11143.
- Starch <=> Dextrin. Starch <=> Dextrin + Maltose (R02112, EC 3.2.1.1). Catalysed by alpha-amylase: ANIA_02018, ANIA_03308, ANIA_03309, ANIA_03388, ANIA_03402, ANIA_04507, ANIA_06324.
- Maltodextrin <=> Maltose. Maltodextrin + H2O <=> Maltose (R11262, EC 3.2.1.1). Catalysed by alpha-amylase: ANIA_02018, ANIA_03308, ANIA_03309, ANIA_03388, ANIA_03402, ANIA_04507, ANIA_06324.
- Maltose <=> D-Glucose. Maltose + H2O <=> 2 D-Glucose (R00028, EC 3.2.1.20). Catalysed by alpha-glucosidase: ANIA_00941, ANIA_02017, ANIA_04843, ANIA_07345, ANIA_08953.
- 4a-Hydroxytetrahydrobiopterin <=> Dihydrobiopterin. 4a-Hydroxytetrahydrobiopterin <=> Dihydrobiopterin + H2O (R04734, EC 4.2.1.96). Catalysed by 4a-hydroxytetrahydrobiopterin dehydratase: ANIA_06276.
- Tetrahydrobiopterin <=> 7,8-Dihydrobiopterin. Tetrahydrobiopterin + NADP+ <=> 7,8-Dihydrobiopterin + NADPH + H+ (R11765, EC 1.5.1.3). Catalysed by dihydrofolate reductase: ANIA_06108.
- Naringenin <=> Naringenin 7-O-beta-D-glucoside. Naringenin 7-O-beta-D-glucoside + H2O <=> Naringenin + beta-D-Glucose (R13081, EC 3.2.1.21). Catalysed by beta-glucosidase: ANIA_00712, ANIA_01804, ANIA_02217, ANIA_02227, ANIA_02612, ANIA_02828, ANIA_03903, ANIA_03949, ANIA_04102, ANIA_05976, ANIA_06652, ANIA_07396, ANIA_07865, ANIA_07915, ANIA_10482.
- Tyramine <=> 4-Hydroxyphenylacetaldehyde. Tyramine + H2O + Oxygen <=> 4-Hydroxyphenylacetaldehyde + Ammonia + Hydrogen peroxide (R02382, EC 1.4.3.21, 1.4.3.4). Catalysed by monoamine oxidase: ANIA_02566, ANIA_03291; primary-amine oxidase: ANIA_01586, ANIA_02532, ANIA_05690, ANIA_06092, ANIA_07641, ANIA_08454.
- Very-long-chain acyl-CoA <=> Very-long-chain trans-2,3-dehydroacyl-CoA. Very-long-chain acyl-CoA + NADP+ <=> Very-long-chain trans-2,3-dehydroacyl-CoA + NADPH + H+ (R10828, EC 1.3.1.93). Catalysed by very-long-chain enoyl-CoA reductase: ANIA_01968.
- 1,3-Diaminopropane <=> 3-Aminopropanal. 1,3-Diaminopropane + Oxygen + H2O <=> 3-Aminopropanal + Ammonia + Hydrogen peroxide (R03139, EC 1.4.3.21). Catalysed by primary-amine oxidase: ANIA_01586, ANIA_02532, ANIA_05690, ANIA_06092, ANIA_07641, ANIA_08454.
- (S)-4-Hydroxymandelonitrile <=> Dhurrin. Dhurrin + H2O <=> (S)-4-Hydroxymandelonitrile + beta-D-Glucose (R10035, EC 3.2.1.21). Catalysed by beta-glucosidase: ANIA_10124, ANIA_10375; beta-glucosidase: ANIA_00712, ANIA_01804, ANIA_02217, ANIA_02227, ANIA_02612, ANIA_02828, ANIA_03903, ANIA_03949, ANIA_04102, ANIA_05976, ANIA_06652, ANIA_07396, ANIA_07865, ANIA_07915, ANIA_10482.
- Sphinganine <=> Sphinganine 1-phosphate. ATP + Sphinganine <=> ADP + Sphinganine 1-phosphate (R02976, EC 2.7.1.91). Catalysed by sphingosine kinase: ANIA_01176.
- Sphinganine 1-phosphate <=> Ethanolamine phosphate. Sphinganine 1-phosphate <=> Ethanolamine phosphate + Hexadecanal (R02464, EC 4.1.2.27). Catalysed by sphinganine-1-phosphate aldolase: ANIA_01989.
- Sphinganine <=> Dihydroceramide. Dihydroceramide + H2O <=> Fatty acid + Sphinganine (R06518, EC 3.5.1.23). Catalysed by dihydroceramidase: ANIA_02333, ANIA_10452; neutral ceramidase: ANIA_04245.
- Dihydroceramide <=> Phytoceramide. Dihydroceramide + 2 Ferrocytochrome b5 + Oxygen + 2 H+ <=> Phytoceramide + 2 Ferricytochrome b5 + H2O (R06526, EC 1.14.18.5). Catalysed by sphinganine C4-monooxygenase: ANIA_00640.
- Sphinganine <=> Sphinganine 1-phosphate. Sphinganine 1-phosphate + H2O <=> Sphinganine + Orthophosphate (R06520, EC 3.1.3.4, 3.1.3.-). Catalysed by dihydrosphingosine 1-phosphate phosphatase: ANIA_02688.
- Sphinganine <=> Phytosphingosine. Sphinganine + 2 Ferrocytochrome b5 + Oxygen + 2 H+ <=> Phytosphingosine + 2 Ferricytochrome b5 + H2O (R06525, EC 1.14.18.5). Catalysed by sphinganine C4-monooxygenase: ANIA_00640.
- Phytosphingosine <=> Phytoceramide. C26-CoA + Phytosphingosine <=> CoA + Phytoceramide (R06527, EC 2.3.1.297). Catalysed by very-long-chain ceramide synthase: ANIA_02464, ANIA_04332.
- Phytosphingosine <=> Phytoceramide. Phytoceramide + H2O <=> Fatty acid + Phytosphingosine (R06528, EC 3.5.1.23). Catalysed by neutral ceramidase: ANIA_04245.
- N-Acylsphingosine <=> Sphingomyelin. Sphingomyelin + H2O <=> N-Acylsphingosine + Choline phosphate (R02541, EC 3.1.4.12). Catalysed by sphingomyelin phosphodiesterase 2: ANIA_03927.
- Formaldehyde <=> S-(Hydroxymethyl)glutathione. Glutathione + Formaldehyde <=> S-(Hydroxymethyl)glutathione (R06982, EC 4.4.1.22). Catalysed by S-(hydroxymethyl)glutathione synthase: ANIA_11015.
- S-(Hydroxymethyl)glutathione <=> S-Formylglutathione. S-(Hydroxymethyl)glutathione + NAD+ <=> S-Formylglutathione + NADH + H+ (R06983, EC 1.1.1.284). Catalysed by S-(hydroxymethyl)glutathione dehydrogenase / alcohol dehydrogenase: ANIA_07632.
- S-Formylglutathione <=> Formate. S-Formylglutathione + H2O <=> Formate + Glutathione (R00527, EC 3.1.2.12). Catalysed by S-formylglutathione hydrolase: ANIA_08782.
- Molybdoenzyme molybdenum cofactor <=> Thio-molybdenum cofactor. Molybdoenzyme molybdenum cofactor + L-Cysteine + Reduced acceptor + H+ <=> Thio-molybdenum cofactor + L-Alanine + H2O + Acceptor (R11583, EC 2.8.1.9). Catalysed by molybdenum cofactor sulfurtransferase: ANIA_01637, ANIA_05314.
- Dopamine <=> 3,4-Dihydroxyphenylacetaldehyde. Dopamine + H2O + Oxygen <=> 3,4-Dihydroxyphenylacetaldehyde + Ammonia + Hydrogen peroxide (R04300, EC 1.4.3.21, 1.4.3.4). Catalysed by monoamine oxidase: ANIA_02566, ANIA_03291; primary-amine oxidase: ANIA_01586, ANIA_02532, ANIA_05690, ANIA_06092, ANIA_07641, ANIA_08454.
- Dopamine <=> 3-Methoxytyramine. S-Adenosyl-L-methionine + Dopamine <=> S-Adenosyl-L-homocysteine + 3-Methoxytyramine (R04301, EC 2.1.1.6). Catalysed by catechol O-methyltransferase: ANIA_02207, ANIA_03537.
- 3-Methoxytyramine <=> 3-Methoxy-4-hydroxyphenylacetaldehyde. 3-Methoxytyramine + H2O + Oxygen <=> 3-Methoxy-4-hydroxyphenylacetaldehyde + Hydrogen peroxide + Ammonia (R04890, EC 1.4.3.4). Catalysed by monoamine oxidase: ANIA_02566, ANIA_03291.
- Homovanillate <=> 3,4-Dihydroxyphenylacetate. S-Adenosyl-L-methionine + 3,4-Dihydroxyphenylacetate <=> S-Adenosyl-L-homocysteine + Homovanillate (R03304, EC 2.1.1.6). Catalysed by catechol O-methyltransferase: ANIA_02207, ANIA_03537.
- 5-Oxoproline <=> L-Glutamate. ATP + 5-Oxoproline + 2 H2O <=> ADP + Orthophosphate + L-Glutamate (R00251, EC 3.5.2.9). Catalysed by 5-oxoprolinase (ATP-hydrolysing): ANIA_03972, ANIA_05652, ANIA_08779.
- Propanoate <=> Propanoyl-CoA. ATP + Propanoate + CoA <=> AMP + Diphosphate + Propanoyl-CoA (R00925, EC 6.2.1.1, 6.2.1.17). Catalysed by acetyl-CoA synthetase: ANIA_05626; propionyl-CoA synthetase: ANIA_05833.
- Propanoate <=> Propanoyl phosphate. ATP + Propanoate <=> ADP + Propanoyl phosphate (R01353, EC 2.7.2.1). Catalysed by acetate kinase: ANIA_04914.
- D-Tagatose 6-phosphate <=> D-Tagatose 1,6-bisphosphate. D-Tagatose 6-phosphate + ATP <=> D-Tagatose 1,6-bisphosphate + ADP (R03236, EC 2.7.1.11). Catalysed by 6-phosphofructokinase 1: ANIA_03223.
- D-Tagatose 6-phosphate <=> D-Tagatose 1,6-bisphosphate. CTP + D-Tagatose 6-phosphate <=> CDP + D-Tagatose 1,6-bisphosphate (R03237, EC 2.7.1.11). Catalysed by 6-phosphofructokinase 1: ANIA_03223.
- D-Tagatose 6-phosphate <=> D-Tagatose 1,6-bisphosphate. UTP + D-Tagatose 6-phosphate <=> UDP + D-Tagatose 1,6-bisphosphate (R03238, EC 2.7.1.11). Catalysed by 6-phosphofructokinase 1: ANIA_03223.
- D-Tagatose 6-phosphate <=> D-Tagatose 1,6-bisphosphate. ITP + D-Tagatose 6-phosphate <=> IDP + D-Tagatose 1,6-bisphosphate (R03239, EC 2.7.1.11). Catalysed by 6-phosphofructokinase 1: ANIA_03223.
- myo-Inositol 4-phosphate <=> myo-Inositol. myo-Inositol 4-phosphate + H2O <=> myo-Inositol + Orthophosphate (R01186, EC 3.1.3.25). Catalysed by myo-inositol-1(or 4)-monophosphatase: ANIA_01136.
- D-myo-Inositol 1,4,5-trisphosphate <=> 1D-myo-Inositol 1,4,5,6-tetrakisphosphate. ATP + D-myo-Inositol 1,4,5-trisphosphate <=> ADP + 1D-myo-Inositol 1,4,5,6-tetrakisphosphate (R05800, EC 2.7.1.151). Catalysed by inositol-polyphosphate multikinase: AN0156.2, ANIA_00156.
- 1D-myo-Inositol 1,4,5,6-tetrakisphosphate <=> 1D-myo-Inositol 1,3,4,5,6-pentakisphosphate. ATP + 1D-myo-Inositol 1,4,5,6-tetrakisphosphate <=> ADP + 1D-myo-Inositol 1,3,4,5,6-pentakisphosphate (R05801, EC 2.7.1.151). Catalysed by inositol-polyphosphate multikinase: AN0156.2, ANIA_00156.
- Glycerone <=> Glycerol. Glycerol + NADP+ <=> Glycerone + NADPH + H+ (R01039, EC 1.1.1.156). Catalysed by glycerol 2-dehydrogenase (NADP+): ANIA_05986, ANIA_06096.
- 4-Aminobutyraldehyde <=> 4-Aminobutanoate. 4-Aminobutyraldehyde + NADP+ + H2O <=> 4-Aminobutanoate + NADPH + H+ (R01986, EC 1.2.1.3). Catalysed by aldehyde dehydrogenase (NAD+): ANIA_00554, ANIA_01689, ANIA_04054, ANIA_04126, ANIA_05435, ANIA_08985, ANIA_09034.
